Pentose phosphate pathway in Carnobacterium maltaromaticum LMA28
Subsystem of AGORA2 Carnobacterium maltaromaticum LMA28, a genome-scale metabolic model of Carnobacterium maltaromaticum LMA28, version 2.01. It holds 20 reactions and 20 genes.

1. Deoxyribokinase (DRBK), EC 2.7.1.15
   ATP + 2-deoxy-D-ribose -> 2-deoxy-D-ribose 5-phosphate(2-) + ADP + proton  (cytosol)
   Genes: BN424_RS13635

2. 2-Deoxy-D-ribose-5-phosphate acetaldehyde-lyase (DRPAr), EC 4.1.2.4
   2-deoxy-D-ribose 5-phosphate(2-) <-> Acetaldehyde + Glyceraldehyde 3-phosphate  (cytosol)
   Genes: BN424_RS13285 or BN424_RS08450

3. 2-dehydro-3-deoxy-D-gluconate-6-phosphate (EDA_R), EC 4.1.2.14
   2-Dehydro-3-deoxy-D-gluconate 6-phosphate <-> Glyceraldehyde 3-phosphate + Pyruvate  (cytosol)
   Genes: BN424_RS14120 and unknown gene

4. Transaldolase (TALA), EC 2.2.1.2
   Glyceraldehyde 3-phosphate + Sedoheptulose 7-phosphate <-> D-Erythrose 4-phosphate + D-Fructose 6-phosphate  (cytosol)
   Genes: BN424_RS01140

5. Sedoheptulose 1,7-bisphosphate D-glyceraldehyde-3-phosphate-lyase (FBA3), EC 4.1.2.13
   Sedoheptulose 1,7-bisphosphate <-> Dihydroxyacetone phosphate + D-Erythrose 4-phosphate  (cytosol)
   Genes: BN424_RS10840 or BN424_RS00885

6. Transketolase (TKT2), EC 2.2.1.1
   D-Erythrose 4-phosphate + D-xylulose 5-phosphate(2-) <-> D-Fructose 6-phosphate + Glyceraldehyde 3-phosphate  (cytosol)
   Genes: BN424_RS09155

7. Transketolase (TKT1), EC 2.2.1.1
   alpha-D-Ribose 5-phosphate + D-xylulose 5-phosphate(2-) <-> Glyceraldehyde 3-phosphate + Sedoheptulose 7-phosphate  (cytosol)
   Genes: BN424_RS09155

8. ATPSedoheptulose 7-phosphate 1-phosphotransferase (PFK_3), EC 2.7.1.11
   ATP + Sedoheptulose 7-phosphate -> ADP + proton + Sedoheptulose 1,7-bisphosphate  (cytosol)
   Genes: BN424_RS07055

9. 2-Deoxy-D-Ribose 1-Phosphate 1, 5-Phosphomutase Ec:5.4.2.7 (r0570)
   2-Deoxy-D-ribose 1-phosphate <-> 2-deoxy-D-ribose 5-phosphate(2-)  (cytosol)
   Genes: BN424_RS13250 or BN424_RS07095

10. beta-D-Glucose-6-phosphateNADP+ 1-oxoreductase (G6PBDH), EC 1.1.1.49
   beta-D-glucose 6-phosphate + Nicotinamide adenine dinucleotide phosphate <-> 6-phospho-D-glucono-1,5-lactone + proton + Nicotinamide adenine dinucleotide phosphate - reduced  (cytosol)
   Genes: BN424_RS09710

11. 6-Phosphogluconolactonase (PGL), EC 3.1.1.31
   6-phospho-D-glucono-1,5-lactone + Water -> 6-Phospho-D-gluconate + proton  (cytosol)
   Genes: BN424_RS03520

12. Phosphogluconate Dehydrogenase (GND), EC 1.1.1.351, 1.1.1.44
   6-Phospho-D-gluconate + Nicotinamide adenine dinucleotide phosphate -> Carbon dioxide + Nicotinamide adenine dinucleotide phosphate - reduced + D-ribulose 5-phosphate(2-)  (cytosol)
   Genes: BN424_RS10240 or BN424_RS02545

13. Ribulose 5-Phosphate 3-Epimerase (RPE), EC 5.1.3.1
   D-ribulose 5-phosphate(2-) <-> D-xylulose 5-phosphate(2-)  (cytosol)
   Genes: BN424_RS06800

14. Ribose-5-Phosphate Isomerase (RPI), EC 5.3.1.6
   alpha-D-Ribose 5-phosphate <-> D-ribulose 5-phosphate(2-)  (cytosol)
   Genes: BN424_RS02590

15. phosphogluconate dehydrogenase, NAD-dependent (GND2)
   6-Phospho-D-gluconate + Nicotinamide adenine dinucleotide -> Carbon dioxide + Nicotinamide adenine dinucleotide - reduced + D-ribulose 5-phosphate(2-)  (cytosol)
   Genes: BN424_RS10240 or BN424_RS02545

16. glucose 6-phosphate dehydrogenase (G6PDH2)
   D-Glucose 6-phosphate + Nicotinamide adenine dinucleotide phosphate -> 6-phospho-D-glucono-1,5-lactone + proton + Nicotinamide adenine dinucleotide phosphate - reduced  (cytosol)
   Genes: BN424_RS09710

17. gluconokinase (GNK), EC 2.7.1.12
   ATP + D-gluconate -> 6-Phospho-D-gluconate + ADP + proton  (cytosol)
   Genes: BN424_RS02550

18. Phosphopentomutase (PPM), EC 5.4.2.-, 5.4.2.2, 5.4.2.7
   alpha-D-Ribose 1-phosphate <-> alpha-D-Ribose 5-phosphate  (cytosol)
   Genes: BN424_RS07095 or BN424_RS13250

19. Phosphoribosylpyrophosphate Synthetase (PRPPS), EC 2.7.6.1
   ATP + alpha-D-Ribose 5-phosphate <-> AMP + proton + 5-Phospho-alpha-D-ribose 1-diphosphate  (cytosol)
   Genes: BN424_RS02085 or BN424_RS00870

20. Ribokinase (RBK), EC 2.7.1.15
   ATP + D-ribose -> ADP + proton + alpha-D-Ribose 5-phosphate  (cytosol)
   Genes: BN424_RS13635

Genes: BN424_RS13635, BN424_RS13285, BN424_RS08450, BN424_RS14120, BN424_RS10840, BN424_RS00885, BN424_RS09710, BN424_RS10240, BN424_RS02545, BN424_RS02550, BN424_RS07055, BN424_RS03520, BN424_RS07095, BN424_RS13250, BN424_RS02085, BN424_RS00870, BN424_RS06800, BN424_RS02590, BN424_RS01140, BN424_RS09155